One subsystem of AGORA2 Escherichia coli P0302293 9, a genome-scale metabolic model of Escherichia coli P0302293 9, version 2.01: 11 reactions and 22 genes.

1. glutamate racemase, EC 5.1.1.3
   D-Glutamate <-> L-glutamate  (cytosol)
   Genes: 1116078.3.2333.peg or 1116078.3.4297.peg

2. 4-aminobutyrate transaminase, EC 2.6.1.19
   4-Aminobutanoate + 2-Oxoglutarate <-> L-glutamate + Succinic semialdehyde  (cytosol)
   Genes: ECP03022939_RS13225 or ECP03022939_RS07150

3. L-Alanine Transaminase, EC 2.6.1.2
   2-Oxoglutarate + L-alanine <-> L-glutamate + Pyruvate  (cytosol)
   Genes: 1116078.3.2099.peg

4. Glutamine Synthetase, EC 6.3.1.2
   ATP + L-glutamate + Ammonium -> ADP + L-glutamine + H+ + phosphate  (cytosol)
   Genes: 1116078.3.4188_18.peg

5. glutaminase, EC 1.4.1.13, 1.4.7.1, 3.5.1.2, 3.5.1.38, 4.3.3.6, 6.3.4.2, 6.3.5.2, 6.3.5.4, 6.3.5.5
   L-glutamine + H2O -> L-glutamate + Ammonium  (cytosol)
   Genes: 1116078.3.3563.peg or 1116078.3.496.peg

6. Glutamate Decarboxylase, EC 4.1.1.15
   L-glutamate + H+ -> 4-Aminobutanoate + CO2  (cytosol)
   Genes: ECP03022939_RS26390 or ECP03022939_RS07995 or ECP03022939_RS27360 or ECP03022939_RS19330 or ECP03022939_RS17930

7. glutamate dehydrogenase (NADP), EC 1.4.1.4
   L-glutamate + H2O + NADP+ <-> 2-Oxoglutarate + H+ + NADPH + Ammonium  (cytosol)
   Genes: 1116078.3.3780_8.peg

8. L-Glutamate:NADP+ oxidoreductase (transaminating), EC 1.4.1.13
   2 L-glutamate + NADP+ <-> 2-Oxoglutarate + L-glutamine + H+ + NADPH  (cytosol)
   Genes: ECP03022939_RS16540 and (ECP03022939_RS16545 or ECP03022939_RS12860)

9. glutamate synthase (NADH2), EC 1.4.1.13
   2-Oxoglutarate + L-glutamine + H+ + NADH -> 2 L-glutamate + NAD+  (cytosol)
   Genes: 1116078.3.2354_2.peg or 1116078.3.2819_2.peg or 1116078.3.3252_1.peg or 1116078.3.3253_2.peg

10. 1-pyrroline-5-carboxylate dehydrogenase, EC 1.5.1.12
   1-Pyrroline-5-carboxylate + 2 H2O + NAD+ -> L-glutamate + H+ + NADH  (cytosol)
   Genes: ECP03022939_RS05115

11. 1-pyrroline-5-carboxylate dehydrogenase, EC 1.5.1.12
   L-Glutamate 5-semialdehyde + H2O + NAD+ -> L-glutamate + 2 H+ + NADH  (cytosol)
   Genes: ECP03022939_RS05115

Subsystem: Glutamate metabolism